Pathway: ABC transporters - Pseudonocardia sp. HH130629-09
KEGG pathway pseh02010
Organism: Pseudonocardia sp. HH130629-09 (Prokaryotes > Bacteria > Actinomycetota > Pseudonocardia)
The steps and any description are KEGG's general ones. This genome's genes are matched to them by orthology.
Class: Environmental Information Processing > Membrane transport

The ATP-binding cassette (ABC) transporters form one of the largest known protein families, and are widespread in bacteria, archaea, and eukaryotes. They couple ATP hydrolysis to active transport of a wide variety of substrates such as ions, sugars, lipids, sterols, peptides, proteins, and drugs. The structure of a prokaryotic ABC transporter usually consists of three components; typically two integral membrane proteins each having six transmembrane segments, two peripheral proteins that bind and hydrolyze ATP, and a periplasmic (or lipoprotein) substrate-binding protein. Many of the genes for the three components form operons as in fact observed in many bacterial and archaeal genomes. On the other hand, in a typical eukaryotic ABC transporter, the membrane spanning protein and the ATP-binding protein are fused, forming a multi-domain protein with the membrane-spanning domain (MSD) and the nucleotide-binding domain (NBD).

## Interactions and regulation (reference wiring, genes placed by orthology)
- Key: -> activation, -| inhibition, => induced expression, =| repressed expression, --- binding, -+- dissociation, ..> indirect effect, -/- lost interaction, ... state change.
- Orthophosphate is linked to the complex of XF36_22760 [pstB] + XF36_22765 [pstA] + XF36_22770 [pstC] + XF36_22775 [pstS] (relation type not given)
- Orthophosphoric monoester is linked to the complex of XF36_09405 [phnC] + XF36_09410 [phnE] + XF36_09400 [phnD] (relation type not given)
- Lipopolysaccharide is linked to the complex of XF36_25005 [wzt] + XF36_25010 [wzm] (relation type not given)
- Alkanesulfonate is linked to the complex of XF36_17690 [ssuB]/XF36_17795 [ssuB]/XF36_17675 [ssuB] + XF36_17685 [ssuC]/XF36_17790 [ssuC]/XF36_17680 [ssuC] + XF36_17710 [ssuA]/XF36_17800 [ssuA]/XF36_17670 [ssuA] (relation type not given)
- Fe3+ is linked to the complex of XF36_13040 [afuC] + XF36_13060 [afuA] (relation type not given)
- Molybdate is linked to the complex of XF36_00230 [modC] + XF36_00225 [modB] + XF36_17350 [modA] (relation type not given)
- L-Cystine is linked to the complex of glnQ + XF36_25245 [tcyB] + XF36_25240 [tcyA] (relation type not given)
- L-Glutamate is linked to the complex of XF36_05835 [gluA] + XF36_05820 [gluD] + XF36_05825 [gluC] + XF36_05830 [gluB] (relation type not given)
- Maltose/Maltodextrin is linked to XF36_14635 [msmX]/XF36_11765 [msmX]/XF36_07255 [msmX] (relation type not given)
- Betaine/Choline/L-Proline is linked to the complex of XF36_11880 [proV] + XF36_11875 [proW] + XF36_11885 [proX] (relation type not given)
- Betaine/Choline/L-Proline is linked to the complex of XF36_15210 [opuA]/XF36_03945 [opuA]/XF36_02400 [opuA] + XF36_15205 [opuBD] group (XF36_15205 [opuBD], XF36_15215 [opuBD], XF36_03940 [opuBD], XF36_03950 [opuBD], XF36_02405 [opuBD], XF36_02410 [opuBD]) + XF36_15220 [opuC] group (XF36_15220 [opuC], XF36_15225 [opuC], XF36_03955 [opuC], XF36_02415 [opuC]) (relation type not given)
- Galactose oligosaccharide/Cyclomaltodextrin/Maltodextrin is linked to XF36_14635 [msmX]/XF36_11765 [msmX]/XF36_07255 [msmX] (relation type not given)
- L-Valine/L-Leucine/L-Isoleucine is linked to the complex of XF36_14400 [livF] + XF36_14395 [livG] + XF36_14390 [livM] + XF36_14385 [livH] + XF36_14405 [livK] (relation type not given)
- Melibiose/Raffinose/Isomaltotriose is linked to XF36_14635 [msmX]/XF36_11765 [msmX]/XF36_07255 [msmX] (relation type not given)
- Mannitol/D-Sorbitol is linked to the complex of XF36_14635 [msmX]/XF36_11765 [msmX]/XF36_07255 [msmX] + XF36_07260 [smoG] + XF36_07265 [smoF] + XF36_07270 [smoE] (relation type not given)
- D-Methionine is linked to the complex of XF36_17820 [metN] + XF36_17825 [metI] + XF36_17815 [metQ] (relation type not given)
- Urea is linked to XF36_16170 [urtA]/XF36_21085 [urtA] (relation type not given)
- Sucrose/Maltose/alpha,alpha-Trehalose is linked to XF36_14635 [msmX]/XF36_11765 [msmX]/XF36_07255 [msmX] (relation type not given)
- Oligopeptide is linked to the complex of XF36_12835 [oppF] + XF36_12840 [oppD] + XF36_12845 [oppC] + XF36_20385 [oppB]/XF36_12850 [oppB] + XF36_20390 [oppA]/XF36_12855 [oppA] (relation type not given)
- alpha,alpha-Trehalose/Maltose is linked to the complex of XF36_11760 [thuG] + XF36_11755 [thuF] + XF36_11750 [thuE] (relation type not given)
- Glutathione is linked to the complex of XF36_17570 [gsiA] + XF36_17565 [gsiD] + XF36_17560 [gsiC] (relation type not given)
- Cellobiose is linked to XF36_14635 [msmX]/XF36_11765 [msmX]/XF36_07255 [msmX] (relation type not given)
- alpha-1,5-L-Arabinobiose/alpha-1,5-L-Arabinotriose/alpha-1,5-L-Arabinotetraose is linked to XF36_14635 [msmX]/XF36_11765 [msmX]/XF36_07255 [msmX] (relation type not given)
- Chitobiose is linked to XF36_14635 [msmX]/XF36_11765 [msmX]/XF36_07255 [msmX] (relation type not given)
- Phospholipid is linked to the complex of XF36_01060 [mlaF]/XF36_23975 [mlaF]/XF36_03425 [mlaF] + XF36_01065 [mlaE] group (XF36_01065 [mlaE], XF36_01070 [mlaE], XF36_23980 [mlaE], XF36_23985 [mlaE], XF36_18465 [mlaE], XF36_18470 [mlaE]) + XF36_01080 [mlaD] group (XF36_01080 [mlaD], XF36_01085 [mlaD], XF36_01095 [mlaD], XF36_01100 [mlaD], XF36_23950 [mlaD], XF36_23955 [mlaD], XF36_23965 [mlaD], XF36_18450 [mlaD], XF36_18455 [mlaD], XF36_18460 [mlaD], XF36_01090 [mlaD], XF36_01075 [mlaD]) (relation type not given)
- Coelichelin/Fe-enterobactin is linked to the complex of XF36_13570 [fagD] group (XF36_13570 [fagD], XF36_13520 [fagD], XF36_22050 [fagD], XF36_12220 [fagD], XF36_03995 [fagD], XF36_17010 [fagD], XF36_12685 [fagD]) + XF36_03990 [fepD]/XF36_12500 [fepD]/XF36_15150 [fepD] + fecE/XF36_03980 [fepC]/XF36_15140 [fepC] + XF36_03985 [fepG]/XF36_12505 [fepG]/XF36_15145 [fepG] (relation type not given)
- D-Glucose/D-Mannose is linked to XF36_14635 [msmX]/XF36_11765 [msmX]/XF36_07255 [msmX] (relation type not given)
- Adenosine/Inosine/Uridine is linked to the complex of XF36_01730 [bmpA] + XF36_01745 [nupC] + XF36_01735 [nupA] + XF36_01740 [nupB] (relation type not given)
- D-Xylose is linked to the complex of XF36_14770 [xylG] + XF36_14775 [xylF] (relation type not given)
- Cobalt ion is linked to the complex of XF36_05265 [cbiQ]/XF36_10125 [cbiQ] + XF36_10135 [cbiM] + XF36_05270 [cbiO]/XF36_10120 [cbiO] + XF36_05260 [cbiN]/XF36_10130 [cbiN] (relation type not given)
- Nickel is linked to the complex of XF36_05265 [cbiQ]/XF36_10125 [cbiQ] + XF36_10135 [cbiM] + XF36_05270 [cbiO]/XF36_10120 [cbiO] (relation type not given)
- Biotin is linked to the complex of XF36_24790 [bioN] + XF36_24795 [bioM] + XF36_24810 [bioY] (relation type not given)
- Biotin is linked to XF36_24810 [bioY] (relation type not given)
- sn-Glycerol 3-phosphate is linked to the complex of XF36_15355 [ugpC] + XF36_15345 [ugpE] + XF36_15340 [ugpA] + XF36_15350 [ugpB] (relation type not given)

## Genes
- XF36_17710: aliphatic sulfonate ABC transporter substrate-binding protein [K15553]
- XF36_17800: ABC transporter substrate-binding protein [K15553]
- XF36_17670: sulfonate ABC transporter substrate-binding protein [K15553]
- XF36_17685: ABC transporter permease [K15554]
- XF36_17790: ABC transporter permease [K15554]
- XF36_17680: sulfate ABC transporter permease [K15554]
- XF36_17690: sulfonate ABC transporter ATP-binding protein [K15555; EC 7.6.2.14]
- XF36_17795: sulfonate ABC transporter ATP-binding protein [K15555; EC 7.6.2.14]
- XF36_17675: sulfate ABC transporter ATP-binding protein [K15555; EC 7.6.2.14]
- XF36_17350: molybdate-binding protein [K02020]
- XF36_00225: molybdate ABC transporter permease [K02018]
- XF36_00230: molybdenum ABC transporter ATP-binding protein [K02017; EC 7.3.2.5]
- XF36_13060: ABC transporter substrate-binding protein [K02012]
- XF36_13040: ABC transporter ATP-binding protein [K02010; EC 7.2.2.7]
- XF36_11885: glycine/betaine ABC transporter substrate-binding protein [K02002]
- XF36_11875: hypothetical protein [K02001]
- XF36_11880: glycine/betaine ABC transporter ATPase [K02000; EC 7.6.2.9]
- XF36_15220: hypothetical protein [K05845]
- XF36_15225: hypothetical protein [K05845]
- XF36_03955: hypothetical protein [K05845]
- XF36_02415: glycine/betaine ABC transporter substrate-binding protein [K05845]
- XF36_15205: ABC transporter permease [K05846]
- XF36_15215: ABC transporter permease [K05846]
- XF36_03940: ABC transporter permease [K05846]
- XF36_03950: ABC transporter permease [K05846]
- XF36_02405: ABC transporter permease [K05846]
- XF36_02410: ABC transporter permease [K05846]
- XF36_15210: ABC transporter [K05847; EC 7.6.2.9]
- XF36_03945: hypothetical protein [K05847; EC 7.6.2.9]
- XF36_02400: glycine/betaine ABC transporter ATPase [K05847; EC 7.6.2.9]
- XF36_14635: sugar ABC transporter ATP-binding protein [K10112; EC 7.5.2.-]
- XF36_11765: ABC transporter [K10112; EC 7.5.2.-]
- XF36_07255: sugar ABC transporter ATP-binding protein [K10112; EC 7.5.2.-]
- XF36_07270: sugar ABC transporter substrate-binding protein [K10227]
- XF36_07265: sugar ABC transporter permease [K10228]
- XF36_07260: mannitol ABC transporter permease [K10229]
- XF36_11750: ABC transporter substrate-binding protein [K10236]
- XF36_11755: ABC transporter permease [K10237]
- XF36_11760: sugar ABC transporter permease [K10238]
- XF36_13410: sugar ABC transporter substrate-binding protein [K10546]
- XF36_13400: ABC transporter permease [K10547]
- XF36_01080: ABC transporter substrate-binding protein [K02067]
- XF36_01085: ABC transporter substrate-binding protein [K02067]
- XF36_01095: mammalian cell entry protein [K02067]
- XF36_01100: ABC transporter substrate-binding protein [K02067]
- XF36_23950: hypothetical protein [K02067]
- XF36_23955: hypothetical protein [K02067]
- XF36_23965: hypothetical protein [K02067]
- XF36_18450: mammalian cell entry protein [K02067]
- XF36_18455: mammalian cell entry protein [K02067]
- XF36_18460: hypothetical protein [K02067]
- XF36_01090: ABC transporter substrate-binding protein [K02067]
- XF36_01075: mammalian cell entry protein [K02067]
- XF36_01065: ABC transporter permease [K02066]
- XF36_01070: ABC transporter permease [K02066]
- XF36_23980: ABC transporter permease [K02066]
- XF36_23985: ABC transporter substrate-binding protein [K02066]
- XF36_18465: ABC transporter permease [K02066]
- XF36_18470: ABC transporter permease [K02066]
- XF36_01060: ABC transporter ATP-binding protein [K02065]
- XF36_23975: ABC transporter [K02065]
- XF36_03425: ABC transporter ATP-binding protein [K02065]
- XF36_01730: ABC transporter substrate-binding protein [K07335]
- XF36_01740: sugar ABC transporter permease [K23535]
- XF36_01745: ABC transporter permease [K23536]
- XF36_01735: heme ABC transporter ATP-binding protein [K23537]
- XF36_14775: sugar ABC transporter substrate-binding protein [K10543]
- XF36_14770: sugar ABC transporter ATP-binding protein [K10545; EC 7.5.2.10]
- XF36_15350: carbohydrate-binding protein [K05813]
- XF36_15340: glycerol-3-phosphate ABC transporter permease [K05814]
- XF36_15345: glycerol-3-phosphate ABC transporter permease [K05815]
- XF36_15355: sugar ABC transporter ATP-binding protein [K05816; EC 7.6.2.10]
- XF36_22775: phosphate ABC transporter substrate-binding protein [K02040]
- XF36_22770: phosphate ABC transporter permease [K02037]
- XF36_22765: phosphate ABC transporter permease [K02038]
- XF36_22760: hypothetical protein [K02036; EC 7.3.2.1]
- XF36_09400: phosphonate ABC transporter substrate-binding protein [K02044]
- XF36_09410: phosphonate ABC transporter permease [K02042]
- XF36_09405: phosphonate ABC transporter [K02041; EC 7.3.2.2]
- XF36_05830: ABC transporter substrate-binding protein [K10005]
- XF36_05825: amino acid ABC transporter permease [K10006]
- XF36_05820: amino acid ABC transporter permease [K10007]
- XF36_05835: glutamate ABC transporter ATP-binding protein [K10008; EC 7.4.2.1]
- XF36_25240: L-cystine-binding protein TcyA [K02424]
- XF36_25245: amino acid ABC transporter permease [K10009]
- glnQ (XF36_25250): glutamine ABC transporter ATP-binding protein [K10010; EC 7.4.2.1]
- XF36_14405: amino acid ABC transporter substrate-binding protein [K01999]
- XF36_14385: ABC transporter permease [K01997]
- XF36_14390: branched-chain amino acid ABC transporter permease [K01998]
- XF36_14395: ABC transporter [K01995]
- XF36_14400: branched-chain amino acid ABC transporter ATPase [K01996]
- XF36_17815: methionine ABC transporter substrate-binding protein [K02073]
- XF36_17825: methionine ABC transporter ATP-binding protein [K02072]
- XF36_17820: methionine ABC transporter ATP-binding protein [K02071]
- XF36_16170: ABC transporter substrate-binding protein [K11959]
- XF36_21085: hypothetical protein [K11959]
- XF36_20390: peptide ABC transporter substrate-binding protein [K15580]
- XF36_12855: hypothetical protein [K15580]
- XF36_20385: peptide ABC transporter permease [K15581]
- XF36_12850: ABC transporter permease [K15581]
- XF36_12845: peptide ABC transporter permease [K15582]
- XF36_12840: methionine ABC transporter ATP-binding protein [K15583]
- XF36_12835: peptide ABC transporter ATP-binding protein [K10823]
- XF36_17560: ABC transporter permease [K13890]
- XF36_17565: peptide ABC transporter permease [K13891]
- XF36_17570: peptide ABC transporter ATP-binding protein [K13892]
- XF36_13570: hypothetical protein [K25286]
- XF36_13520: hypothetical protein [K25286]
- XF36_22050: hypothetical protein [K25286]
- XF36_12220: ABC transporter substrate-binding protein [K25286]
- XF36_03995: ABC transporter substrate-binding protein [K25286]
- XF36_17010: hypothetical protein [K25286]
- XF36_12685: iron ABC transporter substrate-binding protein [K25286]
- XF36_03990: iron ABC transporter permease [K23186]
- XF36_12500: iron ABC transporter permease [K23186]
- XF36_15150: iron ABC transporter permease [K23186]
- XF36_03985: iron ABC transporter [K23187]
- XF36_12505: iron ABC transporter permease [K23187]
- XF36_15145: iron ABC transporter [K23187]
- XF36_03980: enterobactin-iron transport system, ATP-binding protein [K23188; EC 7.2.2.17, 7.2.2.-]
- fecE (XF36_12510): iron-dicitrate transporter ATP-binding subunit [K23188; EC 7.2.2.17, 7.2.2.-]
- XF36_15140: cobalamin ABC transporter ATPase [K23188; EC 7.2.2.17, 7.2.2.-]
- XF36_05260: cobalamin biosynthesis protein CbiN [K02009]
- XF36_10130: membrane protein [K02009]
- XF36_10135: cobalamin biosynthesis protein CbiM [K02007]
- XF36_05265: hypothetical protein [K02008]
- XF36_10125: cobalt ABC transporter permease [K02008]
- XF36_05270: cobalt ABC transporter [K02006]
- XF36_10120: cobalt ABC transporter ATP-binding protein [K02006]
- XF36_24810: biotin biosynthesis protein BioC [K03523]
- XF36_24790: cobalt transporter [K16783]
- XF36_24795: cobalt ABC transporter ATP-binding protein [K16784; EC 7.6.2.-]
- XF36_25010: sugar ABC transporter permease [K09690]
- XF36_25005: ABC transporter ATP-binding protein [K09691; EC 7.5.2.14]
- XF36_19690: cell division protein FtsX [K09811]
- XF36_19695: cell division protein FtsE [K09812]
- XF36_28140: ABC transporter [K14698; EC 7.-.-.-]
- XF36_28145: ABC transporter [K14699; EC 7.-.-.-]
- XF36_09985: ABC transporter ATP-binding protein [K16012]
- XF36_09990: ABC transporter ATPase [K16013]
- XF36_09230: ABC transporter [K18230]
- XF36_15565: antibiotic ABC transporter ATP-binding protein [K18230]

## Compounds on the reference map, across all species
Orthophosphate; L-Glutamate; D-Glucose; Heme; Manganese; Glycine; Zinc cation; L-Alanine; L-Lysine; L-Aspartate; Glutathione; Sulfate; L-Arginine; L-Glutamine; L-Serine; Copper; L-Ornithine; L-Phenylalanine; Urea; Nitrite; Sucrose; sn-Glycerol 3-phosphate; D-Fructose; Oligopeptide; Dipeptide; Choline; Glycerol; Biotin; D-Ribose; L-Leucine; Putrescine; L-Histidine; myo-Inositol; N-Acetyl-D-glucosamine; L-Proline; L-Amino acid; D-Mannose; Cobalt ion; D-Xylose; L-Valine; Cellobiose; L-Threonine; Maltose; Adenosine; Lactose; Nitrate; Taurine; Riboflavin; L-Arabinose; HCO3-; Nickel; Inosine; Uridine; Spermidine; Thiosulfate; Deoxyguanosine; D-Galacturonate; Lipopolysaccharide; Thiamine; Xylitol; Guanosine; Mannitol; L-Isoleucine; 5-Aminolevulinate; Pectate; Cytidine; Carnitine; L-Cystine; Raffinose; Erythritol; Deoxyuridine; Deoxyadenosine; Betaine; D-Sorbitol; D-Methionine; Phospholipid; Deoxycytidine; Choline sulfate; Cyclomaltodextrin; alpha,alpha-Trehalose; Orthophosphoric monoester; Hydroxyproline; Inositol 1-phosphate; 4-Trimethylammoniobutanoate; 4-Amino-5-hydroxymethyl-2-methylpyrimidine; Sodium cation; Cyanate; D-Allose; Phthalate; Xylobiose; Bacitracin; Chitobiose; Nopaline; D-Rhamnose; Xanthosine; Lipoprotein; Maltotriose; Maltodextrin; Oleandomycin; Isomaltotriose; Digalacturonate; 2-Aminoethylphosphonate; Galactose oligosaccharide; Methyl beta-D-galactoside; (E)-4-(Trimethylammonio)but-2-enoate; Octopine; Ciprofloxacin; Melibiose; Deoxyinosine; Vitamin B12; Fe(III)hydroxamate; Fe(III)dicitrate; Fe-enterobactin; Molybdate; Norfloxacin; Capsular polysaccharide; Lipo-oligosaccharide; Teichoic acid; Hemine; Sparfloxacin; Moxifloxacin; Polymyxin B; Colistin sulfate; Fe2+; Fe3+; Alkanesulfonate; Coelichelin; AI-2; Mannopine; Nickel(2+); N-Formyl-4-amino-5-aminomethyl-2-methylpyrimidine; alpha-1,5-L-Arabinobiose; alpha-1,5-L-Arabinotriose; alpha-1,5-L-Arabinotetraose; Aldotetraouronic acid; Tungstate; D-Galactofuranose; S-Methyl-L-cysteine; Maltotetraose
